Model Exported from COBRA Toolbox (emilpaulitz/PCM): MetaCyc:purine deoxyribonucleosides salvage
Organism: an organism or community that the file does not name
4 reactions and 4 genes.

reaction | equation | compartment | EC | gene rule | PMID
R01137: ATP:dADP phosphotransferase | Adenosine 5-triphosphate + dADP + 0.00284732 prot_G01411 => Adenosine 5-diphosphate + dATP | chloroplast | 2.7.4.6 | ATShahdara_5G61810 | -
R01857_EXP_1: ATP:dGDP phosphotransferase | Adenosine 5-triphosphate + H+, proton + dGDP + 0.00342846 prot_O49203 => Adenosine 5-diphosphate + dGTP | chloroplast | 2.7.4.6 | At4g11010 | -
R01857_EXP_2: ATP:dGDP phosphotransferase | Adenosine 5-triphosphate + H+, proton + dGDP + 0.00343365 prot_Q8LAH8 => Adenosine 5-diphosphate + dGTP | chloroplast | 2.7.4.6 | At4g23900 | -
R01857_EXP_3: ATP:dGDP phosphotransferase | Adenosine 5-triphosphate + H+, proton + dGDP + 0.00340394 prot_O64903 => Adenosine 5-diphosphate + dGTP | chloroplast | 2.7.4.6 | At5g63310 | -

Genes: ATShahdara_5G61810, At4g11010, At4g23900, At5g63310